reduced_model_CF_WT_P2_Bio143 (LewisLabUCSD/iCHO3K): GLUTAMATE METABOLISM
Organism: an organism or community that the file does not name
8 reactions and 11 genes.

- h2o + l-glutamine → ammonium + l-glutamate(1-) in the mitochondrion. glutaminase (mitochondrial) (EC 1.4.1.13, 1.4.7.1, 3.5.1.2), encoded by Gls or Gls2.
- h2o + l-glutamate(1-) + nicotinamide adenine dinucleotide ⇌ ammonium + proton + 2-oxoglutarate + nicotinamide adenine dinucleotide - reduced in the mitochondrion. glutamate dehydrogenase (NAD) (mitochondrial), encoded by Glud1.
- h2o + l-glutamate(1-) + nicotinamide adenine dinucleotide phosphate ⇌ ammonium + proton + 2-oxoglutarate + nicotinamide adenine dinucleotide phosphate - reduced in the mitochondrion. glutamate dehydrogenase (NADP), mitochondrial (EC 1.4.1.13, 1.4.1.3, 1.4.1.4), encoded by Glud1.
- proton + nicotinamide adenine dinucleotide phosphate - reduced + oxidized glutathione → 2 reduced glutathione + nicotinamide adenine dinucleotide phosphate in the cytosol. glutathione oxidoreductase, encoded by Gsr.
- proton + nicotinamide adenine dinucleotide phosphate - reduced + oxidized glutathione → nicotinamide adenine dinucleotide phosphate + 2 reduced glutathione in the mitochondrion. glutathione oxidoreductase (EC 1.8.1.7), encoded by Gsr.
- h2o + nicotinamide adenine dinucleotide phosphate + 4-aminobutanal ⇌ 2 proton + nicotinamide adenine dinucleotide phosphate - reduced + 4-aminobutanoate in the mitochondrion. 4-Aminobutyraldehyde:NAD+ oxidoreductase Urea cycle and metabolism of amino groups EC:1.2.1.3, encoded by LOC100757658 or Aldh2 or Aldh1b1 or Aldh9a1 or Aldh7a1.
- atp c10h12n5o13p3 + ammonium + l-glutamate(1-) → proton + l-glutamine + phosphate + adp c10h12n5o10p2 in the cytosol. glutamine synthetase (EC 6.3.1.2), encoded by Glul or LOC100689337.
- h2o + l-glutamine → ammonium + l-glutamate(1-) in the cytosol. glutaminase (EC 1.4.1.13, 1.4.7.1, 3.5.1.2), encoded by Gls.

Genes: Glul, LOC100689337, Glud1, Gls, Gls2, Gsr, LOC100757658, Aldh2, Aldh1b1, Aldh9a1, Aldh7a1